1249652.3 (emmamglass/Bacterial_Pathogens_GENRE_Database): Biotin metabolism
Organism: Ehrlichia chaffeensis str. Jax
6 reactions and 7 genes.
The model file names no subsystems; reactions are grouped by the subsystem or pathway that their identifiers have in BiGG, VMH, KEGG or MetaCyc, so a group may be only a fragment of its pathway.
Gene identifiers with a prefix, such as ech:ECH_0035, appear to be sequence matches in KEGG and can belong to other species.

- S-Adenosyl-L-methionine + Malonyl-CoA <-> Malonyl-CoA methyl ester + S-Adenosyl-homocysteine in the cytosol. S-Adenosyl-L-Methionine:Malonyl-Coa O-Methyltransferase (EC 2.1.1.197), encoded by ech:ECH_0035 or psal:PSLF89_480.
- L-Alanine + Pimeloyl-CoA + H+ <-> 8-Amino-7-oxononanoate + CoA + CO2 in the cytosol. 6-Carboxyhexanoyl-Coa:L-Alanine C-Carboxyhexanoyltransferase (Decarboxylating) (EC 2.3.1.47), encoded by echj:ECHJAX_0210.
- S-Adenosyl-L-methionine + 8-Amino-7-oxononanoate <-> S-Adenosyl-4-methylthio-2-oxobutanoate + 7-8-Diaminononanoate in the cytosol. 7,8-diaminonanoate transaminase (EC 2.6.1.62), encoded by ech:ECH_0666.
- 7-8-Diaminononanoate + ATP + CO2 -> Dethiobiotin + ADP + Phosphate + 3 H+ in the cytosol. 7,8-Diaminononanoate:carbon-dioxide cyclo-ligase (EC 6.3.3.3), encoded by sgl:SG1466 or ech:ECH_1110.
- BIOT + ATP -> Biotinyl-5-AMP + PPi in the cytosol. Biotin:CoA ligase (AMP-forming) (EC 6.2.1.11, 6.3.4.10, 6.3.4.11), encoded by ech:ECH_0848.
- Apo-[carboxylase] + Biotinyl-5-AMP <-> Holo-[carboxylase] + AMP + 2 H+ in the cytosol. Biotinyl-5'-AMP:apo-[carboxylase] ligase (AMP-forming) (EC 6.3.4.10, 6.3.4.11, 6.3.4.15), encoded by ech:ECH_0848.

Genes: sgl:SG1466, ech:ECH_1110, ech:ECH_0035, psal:PSLF89_480, echj:ECHJAX_0210, ech:ECH_0848, ech:ECH_0666